# Histidine metabolism - Salmonella enterica subsp. enterica serovar Gallinarum/pullorum CDC1983-67
KEGG pathway sega00340
Organism: Salmonella enterica subsp. enterica serovar Gallinarum/pullorum CDC1983-67 (Prokaryotes > Bacteria > Enterobacteria > Salmonella)
Projected from a reference pathway through KEGG orthologs, so not all of it need apply to this organism.
Class: Metabolism > Amino acid metabolism

Histidine biosynthesis, PRPP => histidine (module M00026, complete in this genome)
(1) 5-Phospho-alpha-D-ribose 1-diphosphate <=> 1-(5-Phospho-D-ribosyl)-ATP. 1-(5-Phospho-D-ribosyl)-ATP + Diphosphate <=> ATP + 5-Phospho-alpha-D-ribose 1-diphosphate (R01071, EC 2.4.2.17). Catalysed by ATP phosphoribosyltransferase: hisG (SPUCDC_0827).
(2) 1-(5-Phospho-D-ribosyl)-ATP => Phosphoribosyl-AMP. 1-(5-Phospho-D-ribosyl)-ATP + H2O <=> Phosphoribosyl-AMP + Diphosphate (R04035, EC 3.6.1.31). Catalysed by phosphoribosyl-AMP cyclohydrolase / phosphoribosyl-ATP pyrophosphohydrolase: hisI (SPUCDC_0820).
(3) Phosphoribosyl-AMP => 5-(5-Phospho-D-ribosylaminoformimino)-1-(5-phosphoribosyl)-imidazole-4-carboxamide. Phosphoribosyl-AMP + H2O <=> 5-(5-Phospho-D-ribosylaminoformimino)-1-(5-phosphoribosyl)-imidazole-4-carboxamide (R04037, EC 3.5.4.19). Catalysed by phosphoribosyl-AMP cyclohydrolase / phosphoribosyl-ATP pyrophosphohydrolase: hisI.
(4) 5-(5-Phospho-D-ribosylaminoformimino)-1-(5-phosphoribosyl)-imidazole-4-carboxamide <=> N-(5'-Phospho-D-1'-ribulosylformimino)-5-amino-1-(5''-phospho-D-ribosyl)-4-imidazolecarboxamide (R04640, EC 5.3.1.16). Catalysed by phosphoribosylformimino-5-aminoimidazole carboxamide ribotide isomerase: hisA (SPUCDC_0822).
(5) N-(5'-Phospho-D-1'-ribulosylformimino)-5-amino-1-(5''-phospho-D-ribosyl)-4-imidazolecarboxamide => D-erythro-1-(Imidazol-4-yl)glycerol 3-phosphate. N-(5'-Phospho-D-1'-ribulosylformimino)-5-amino-1-(5''-phospho-D-ribosyl)-4-imidazolecarboxamide + L-Glutamine <=> D-erythro-1-(Imidazol-4-yl)glycerol 3-phosphate + 1-(5'-Phosphoribosyl)-5-amino-4-imidazolecarboxamide + L-Glutamate (R04558, EC 4.3.2.10). Catalysed by imidazole glycerol-phosphate synthase subunit HisF: hisF (SPUCDC_0821); imidazole glycerol-phosphate synthase subunit HisH: hisH (SPUCDC_0823).
(6) D-erythro-1-(Imidazol-4-yl)glycerol 3-phosphate => 3-(Imidazol-4-yl)-2-oxopropyl phosphate. D-erythro-1-(Imidazol-4-yl)glycerol 3-phosphate <=> 3-(Imidazol-4-yl)-2-oxopropyl phosphate + H2O (R03457, EC 4.2.1.19). Catalysed by imidazoleglycerol-phosphate dehydratase / histidinol-phosphatase: hisB (SPUCDC_0824).
(7) 3-(Imidazol-4-yl)-2-oxopropyl phosphate <=> L-Histidinol phosphate. L-Histidinol phosphate + 2-Oxoglutarate <=> 3-(Imidazol-4-yl)-2-oxopropyl phosphate + L-Glutamate (R03243, EC 2.6.1.9). Catalysed by histidinol-phosphate aminotransferase: hisC (SPUCDC_0825).
(8) L-Histidinol phosphate => L-Histidinol. L-Histidinol phosphate + H2O <=> L-Histidinol + Orthophosphate (R03013, EC 3.1.3.15). Catalysed by imidazoleglycerol-phosphate dehydratase / histidinol-phosphatase: hisB.
(9) L-Histidinol => L-Histidinal. L-Histidinol + NAD+ <=> L-Histidinal + NADH + H+ (R03012, EC 1.1.1.23). Catalysed by histidinol dehydrogenase: hisD (SPUCDC_0826).
(10) L-Histidinal => L-Histidine. L-Histidinal + H2O + NAD+ <=> L-Histidine + NADH + H+ (R01163, EC 1.1.1.23). Catalysed by histidinol dehydrogenase: hisD.

Histidine degradation, histidine => N-formiminoglutamate => glutamate (module M00045, complete in this genome)
(1) L-Histidine => Urocanate. L-Histidine <=> Urocanate + Ammonia (R01168, EC 4.3.1.3). Catalysed by histidine ammonia-lyase: hutH (SPUCDC_2171).
(2) Urocanate => 4-Imidazolone-5-propanoate. 4-Imidazolone-5-propanoate <=> Urocanate + H2O (R02914, EC 4.2.1.49). Catalysed by urocanate hydratase: SPUCDC_2172.
(3) 4-Imidazolone-5-propanoate => N-Formimino-L-glutamate. 4-Imidazolone-5-propanoate + H2O <=> N-Formimino-L-glutamate (R02288, EC 3.5.2.7). Catalysed by imidazolonepropionase: hutI (SPUCDC_2175).
(4) N-Formimino-L-glutamate => N-Formyl-L-glutamate. Reaction R02286. No gene is listed for this step.
(5) N-Formyl-L-glutamate => L-Glutamate. Reaction R00525. No gene is listed for this step.
- Alternative to steps 4-5: N-Formimino-L-glutamate => L-Glutamate. N-Formimino-L-glutamate + H2O <=> L-Glutamate + Formamide (R02285, EC 3.5.3.8). Catalysed by formiminoglutamase: hutG (SPUCDC_2174).

Compounds on the reference map, across all species
L-Glutamate; 2-Oxoglutarate; L-Aspartate; 5-Phospho-alpha-D-ribose 1-diphosphate; L-Histidine; Carnosine; Histamine; N-Formimino-L-glutamate; Urocanate; L-Histidinol; N-Formyl-L-aspartate; N-Formyl-L-glutamate; L-Histidinol phosphate; N(pi)-Methyl-L-histidine; beta-Alanyl-N(pi)-methyl-L-histidine; 3-(Imidazol-4-yl)-2-oxopropyl phosphate; L-Histidinal; 1-(5-Phospho-D-ribosyl)-ATP; Phosphoribosyl-AMP; Imidazole-4-acetate; Imidazol-5-yl-pyruvate; N-Formimino-L-aspartate; 4-Imidazolone-5-propanoate; 1-(5-Phosphoribosyl)imidazole-4-acetate; D-erythro-1-(Imidazol-4-yl)glycerol 3-phosphate; 1-(5'-Phosphoribosyl)-5-amino-4-imidazolecarboxamide; 5-(5-Phospho-D-ribosylaminoformimino)-1-(5-phosphoribosyl)-imidazole-4-carboxamide; N-(5'-Phospho-D-1'-ribulosylformimino)-5-amino-1-(5''-phospho-D-ribosyl)-4-imidazolecarboxamide; N-Methylhistamine; Imidazole-4-acetaldehyde; (1-Ribosylimidazole)-4-acetate; 4-Imidazolone-5-acetate; 4-(beta-Acetylaminoethyl)imidazole; Hydantoin-5-propionate; Imidazole lactate; Ergothioneine; Thiourocanic acid; 4-Oxoglutaramate; Hercynine; Methylimidazole acetaldehyde; Methylimidazoleacetic acid; N-Carbamyl-L-glutamate; Isoglutamine; Formylisoglutamine; Dihydrourocanate; S-(Hercyn-2-yl)-L-cysteine S-oxide; gamma-L-Glutamyl-S-(hercyn-2-yl)-L-cysteine S-oxide

Modules complete in this genome
- Histidine biosynthesis, PRPP => histidine (M00026)
- Histidine degradation, histidine => N-formiminoglutamate => glutamate (M00045)

Related pathways
- Pentose phosphate pathway; Purine metabolism; Alanine, aspartate and glutamate metabolism
